S1SBMLmodel (stellaprins/Human1_RPE-PR): genome-scale metabolic model of Homo sapiens
File mitocore.mat in the GitHub repository stellaprins/Human1_RPE-PR.
12918_2017_500_MOESM4_ESM.xml

The model has 485 reactions, 371 metabolites and 390 genes. Metabolites by compartment: cytosol 196, mitochondrion 175.

Subsystems (reactions, genes):
- FA synthesis - cytosolic: 32, 3
- Mitochondrial transporters - characterised: 30, 16
- Mitochondrial transporters - uncharacterised: 24, 0
- FA metabolism: 23, 9
- Boundary Conditions - Misc: 19, 0
- Boundary Conditions - Biomarkers: 17, 0
- Cardiolipin synthesis: 12, 10
- Tryptophan Metabolism: 11, 8
- Mitochondrial transport - diffusion / artificial: 11, 0
- Boundary conditions - nonessential amino acids: 11, 0
- TCA cycle: 10, 17
- Haem Synthesis: 10, 8
- Boundary conditions - core: 10, 0
- Glycolysis/gluconeogenesis: 9, 13
- TCA cycle periphery: 9, 10
- Lysine degradation (L-pipecolate pathway): 9, 4
- Boundary conditions - essential amino acids: 9, 0
- Pentose phosphate pathway: 8, 7
- Fatty acid elongation in mitochondria: 7, 2
- Cysteine degradation II: 7, 4
- Folate cytosolic: 7, 5
- Folate mitochondrial: 7, 5
- Alcohol metabolism: 7, 10
- Carnitine shuttle: 6, 12
- Isoleucine degradation: 6, 9
- Valine degradation: 6, 10
- Arginine degradation: 6, 8
- Glycine degradation: 6, 6
- Tyrosine degradation: 6, 6
- Cytosolic misc: 5, 14
- Malate aspartate shuttle: 5, 6
- Leucine degradation: 5, 9
- Propanoate metabolism: 5, 6
- Lysine degradation (saccharopine pathway): 5, 3
- Serine and glycine biosynthesis: 5, 5
- ROS defense: 5, 5
- Boundary conditions - alternative fuels: 5, 0
- Methionine degradation: 4, 6
- Proline synthesis: 4, 2
- Ornithine degradation (cytosolic): 4, 4
- Histidine degradation: 4, 4
- Urea Cycle: 4, 4
- Glycolysis: 3, 6
- Gluconeogenesis: 3, 4
- Cysteine degradation I: 3, 3
- GABA shunt: 3, 3
- Glycine cleavage system (GCS): 3, 3
- Beta-alanine degradation: 3, 2
- Purine Nucleotide Cycle: 3, 4
- Haem Degradation: 3, 4
- Mitochondrial transport - lipids: 3, 13
- Boundary Conditions - Lipids: 3, 0
- Reductive carboxylation: 2, 2
- Glycerol phosphate shuttle: 2, 3
- Ketone bodies - degradation: 2, 2
- Propanoate synthesis: 2, 2
- Threonine degradation: 2, 2
- Threonine and Methionine degradation: 2, 5
- Methionine and Serine degradation: 2, 2
- Tryptophan / Lysine Metabolism: 2, 4
- Glutamate degradation/synthesis: 2, 2
- Glutamate degradation/synthesis - cytosolic: 2, 1
- Citrulline biosynthesis: 2, 2
- NOS Signalling: 2, 1
- Glutathione degradation: 2, 3
- Glutathione synthesis: 2, 2
- Phenylalanine degradation: 2, 2
- Creatine ATP buffer: 2, 3
- Objective Function - ATP: 1, 0
- Objective Function - Heme: 1, 0
- Objective Function - Lipid synthesis: 1, 0
- Objective Function - Protein Synthesis: 1, 0
- Electron transport chain CI: 1, 45
- Electron transport chain CII: 1, 3
- Electron transport chain CIII: 1, 11
- Electron transport chain CIV: 1, 19
- Electron transport chain CV: 1, 18
- Reductive carboxylation / Acetyl-CoA production for biosynthesis: 1, 1
- FA and ketone body metabolism / Ketogenesis: 1, 1
- Butanoate metabolism: 1, 2
- Ketogenesis: 1, 1
- Ketogenesis / Leucine degradation: 1, 1
- Cysteine degradation III: 1, 1
- Proline degradation: 1, 1
- Proline degradation/synthesis: 1, 1
- Proline / ornithine degradation: 1, 1
- Ornithine degradation: 1, 1
- GABA shunt - transport: 1, 0
- Glutamine synthesis: 1, 1
- Glutamine degradation: 1, 2
- Glutamine degradation - cytosolic: 1, 2
- Serine degradation: 1, 3
- Asparagine synthesis: 1, 1
- Asparagine degradation: 1, 1
- Beta-alanine synthesis: 1, 1
- Acetate production: 1, 1